Staphylococcus aureus subsp. aureus MW2 SEED model (ModelSEED/ProjectNotebooks): Reactions with no subsystem (part 5 of 5)
Organism: Staphylococcus aureus subsp. aureus MW2
576 reactions and 357 genes.

538. 2',3'-Cyclic AMP 3'-nucleotidohydrolase, EC 3.1.4.16
   H2O + 2',3'-Cyclic AMP -> 3'-AMP  (cytosol)
   Genes: (peg.905) or (peg.119)

539. Choline-ABC transport
   H2O [cytosol] + ATP [cytosol] + Choline [extracellular] -> ADP [cytosol] + Phosphate [cytosol] + H+ [cytosol] + Choline [cytosol]
   Genes: peg.2369 and peg.2370 and peg.2371 and peg.2372 and peg.2369 and peg.2370 and peg.2371 and peg.2369 and peg.2369 and peg.2370

540. (S)-3-Hydroxydodecanoyl-CoA hydro-lyase, EC 4.2.1.17
   (S)-3-Hydroxydodecanoyl-CoA <-> H2O + (2E)-Dodecenoyl-CoA  (cytosol)
   Genes: peg.208

541. acyl-CoA dehydrogenase (dodecanoyl-CoA), EC 1.3.99.3
   NADH + H+ + (2E)-Dodecenoyl-CoA -> NAD + Lauroyl-CoA  (cytosol)
   Genes: (peg.2203) or (peg.149)

542. Cobalamin uptake in via ABC transport, EC 3.6.3.33
   H2O [cytosol] + ATP [cytosol] + Vitamin B12r [extracellular] -> ADP [cytosol] + Phosphate [cytosol] + H+ [cytosol] + Vitamin B12r [cytosol]
   Genes: peg.573

543. (S)-Hydroxyoctanoyl-CoA hydro-lyase, EC 4.2.1.17
   (S)-Hydroxyoctanoyl-CoA <-> H2O + (2E)-Octenoyl-CoA  (cytosol)
   Genes: peg.208

544. acyl-CoA dehydrogenase (octanoyl-CoA), EC 1.3.99.3
   NADH + H+ + (2E)-Octenoyl-CoA -> NAD + Octanoyl-CoA  (cytosol)
   Genes: (peg.2203) or (peg.149)

545. (S)-Dihydroorotate:oxygen oxidoreductase, EC 1.3.3.1
   O2 + S-Dihydroorotate -> H2O2 + Orotate  (cytosol)
   Genes: peg.2509

546. Orotidine-5'-phosphate:pyrophosphate phosphoribosyltransferase, EC 2.4.2.10
   PRPP + Orotate -> PPi + Orotidylic acid  (cytosol)
   Genes: peg.1088

547. Orotidine-5'-phosphate carboxy-lyase, EC 4.1.1.23
   H+ + Orotidylic acid -> CO2 + UMP  (cytosol)
   Genes: peg.1087

548. (S)-3-Hydroxytetradecanoyl-CoA:NAD+ oxidoreductase, EC 1.1.1.35
   NAD + (S)-3-Hydroxytetradecanoyl-CoA <-> NADH + H+ + 3-Oxotetradecanoyl-CoA  (cytosol)
   Genes: (peg.2269) or (peg.208)

549. Dipeptide transport via ABC system (ala-thr), EC 3.A.1.5.-
   H2O [cytosol] + ATP [cytosol] + ala-L-Thr-L [extracellular] -> ADP [cytosol] + Phosphate [cytosol] + H+ [cytosol] + ala-L-Thr-L [cytosol]
   Genes: peg.183

550. Lysophospholipase L1 (2-acylglycerophosphoethanolamine, n-C18:0) (periplasm), EC 3.1.1.5
   H2O + H+ + L-2-Lysophosphatidylethanolamine -> Glycerophosphoethanolamine + ocdca_C18H35O2  (cytosol)
   Genes: (peg.1185) or (peg.1706)

551. D-Methionine-ABC transport, EC 7.4.2.j
   H2O [cytosol] + ATP [cytosol] + D-Methionine [extracellular] -> ADP [cytosol] + Phosphate [cytosol] + H+ [cytosol] + D-Methionine [cytosol]
   Genes: (peg.416 and peg.417 and peg.418 and peg.790 and peg.790 and peg.791) or (peg.790 and peg.791 and peg.792 and peg.790 and peg.790 and peg.791) or (peg.416 and peg.417 and peg.418 and peg.416 and peg.790 and peg.791) or (peg.790 and peg.791 and peg.792 and peg.416 and peg.790 and peg.791) or (peg.416 and peg.417 and peg.418 and peg.2378 and peg.790 and peg.791) or (peg.790 and peg.791 and peg.792 and peg.2378 and peg.790 and peg.791) or (peg.416 and peg.417 and peg.418 and peg.790 and peg.416 and peg.417) or (peg.790 and peg.791 and peg.792 and peg.790 and peg.416 and peg.417) or (peg.416 and peg.417 and peg.418 and peg.416 and peg.416 and peg.417) or (peg.790 and peg.791 and peg.792 and peg.416 and peg.416 and peg.417) or (peg.416 and peg.417 and peg.418 and peg.2378 and peg.416 and peg.417) or (peg.790 and peg.791 and peg.792 and peg.2378 and peg.416 and peg.417)

552. Copper export via ATPase, EC 3.6.3.-, 3.6.3.4, 3.A.3.-.-
   H2O [cytosol] + ATP [cytosol] + Cu2+ [cytosol] -> ADP [cytosol] + Phosphate [cytosol] + Cu2+ [extracellular] + H+ [cytosol]
   Genes: peg.2478

553. Dipeptide transport via ABC system (gly-pro-L), EC 3.A.1.5.-
   H2O [cytosol] + ATP [cytosol] + gly-pro-L [extracellular] -> ADP [cytosol] + Phosphate [cytosol] + H+ [cytosol] + gly-pro-L [cytosol]
   Genes: peg.183

554. isohexadecanoyl-lipoteichoic acid synthesis (n=24), linked, glucose substituted, EC 2.4.1.52
   24 UDP-glucose + Isohexadecanoyllipoteichoic acid (n=24), linked, unsubstituted <-> 24 UDP + Isohexadecanoyllipoteichoic acid (n=24), linked, glucose substituted  (cytosol)
   Genes: (peg.520) or (peg.919)

555. Nicotinate D-ribonucleotide phosphohydrolase, EC 3.1.3.5
   H2O + Nicotinate ribonucleotide -> Phosphate + H+ + Nicotinate D-ribonucleoside  (cytosol)
   Genes: (peg.23) or (peg.806)

556. anteisoheptadecanoyl-UDP-glucosyltransferase (monoglucosyl)
   UDP-glucose + 1,2-Dianteisoheptadecanoyl-sn-glycerol <-> UDP + Monoglucosyl-1,2 dianteisoheptadecanoylglycerol  (cytosol)
   Genes: peg.898

557. anteisoheptadecanoyl-UDP-glucosyltransferase (diglucosyl)
   UDP-glucose + Monoglucosyl-1,2 dianteisoheptadecanoylglycerol <-> UDP + Diglucosyl-1,2 dianteisoheptadecanoylglycerol  (cytosol)
   Genes: peg.898

558. anteisoheptadecanoyl-lipoteichoic acid synthesis (n=24), linked, unsubstituted, EC 2.7.8.12
   24 CDPglycerol + Diglucosyl-1,2 dianteisoheptadecanoylglycerol <-> 24 CMP + Anteisoheptadecanoyllipoteichoic acid (n=24), linked, unsubstituted  (cytosol)
   Genes: INITIAL GAP FILLING

559. anteisoheptadecanoyl-lipoteichoic acid synthesis (n=24), linked, glucose substituted, EC 2.4.1.52
   24 UDP-glucose + Anteisoheptadecanoyllipoteichoic acid (n=24), linked, unsubstituted <-> 24 UDP + Anteisoheptadecanoyllipoteichoic acid (n=24), linked, glucose substituted  (cytosol)
   Genes: (peg.520) or (peg.919)

560. anteisoheptadecanoyl-lipoteichoic acid synthesis (n=24), linked, N-acetylglucosamine substituted, EC 2.7.8.-
   24 UDP-N-acetylglucosamine + Anteisoheptadecanoyllipoteichoic acid (n=24), linked, unsubstituted <-> 24 UDP + Anteisoheptadecanoyllipoteichoic acid (n=24), linked, N-acetyl-D-glucosamine  (cytosol)
   Genes: peg.709

561. Nicotinamide ribonucleotide phosphohydrolase, EC 3.1.3.5
   H2O + Nicotinamide ribonucleotide -> Phosphate + H+ + N-Ribosylnicotinamide  (cytosol)
   Genes: (peg.23) or (peg.806)

562. Pyrophosphate phosphohydrolase, EC 3.6.1.1
   H2O + PPi -> 2 Phosphate + 2 H+  (cytosol)
   Genes: peg.1860

563. isopentadecanoyl-lipoteichoic acid synthesis (n=24), linked, N-acetylglucosamine substituted, EC 2.7.8.-
   24 UDP-N-acetylglucosamine + Isopentadecanoyllipoteichoic acid (n=24), linked, unsubstituted <-> 24 UDP + Isopentadecanoyllipoteichoic acid (n=24), linked, N-acetyl-D-glucosamine  (cytosol)
   Genes: peg.709

564. PIt6, EC 2.A.20.-.-
   Phosphate [cytosol] + H+ [cytosol] -> Phosphate [extracellular] + H+ [extracellular]
   Genes: peg.626

565. isotetradecanoyl-lipoteichoic acid synthesis (n=24), linked, glucose substituted, EC 2.4.1.52
   24 UDP-glucose + Isotetradecanoyllipoteichoic acid (n=24), linked, unsubstituted <-> 24 UDP + Isotetradecanoyllipoteichoic acid (n=24), linked, glucose substituted  (cytosol)
   Genes: (peg.520) or (peg.919)

566. O-Succinylbenzoyl-CoA 1,4-dihydroxy-2-naphthoate-lyase, EC 4.1.3.36
   Succinylbenzoyl-CoA -> CoA + 1-4-Dihydroxy-2-naphthoate  (cytosol)
   Genes: peg.929

567. rxn05116
   H+ + 2-Amino-3-oxo-4-phosphonooxybutyrate -> CO2 + 3-Amino-2-oxopropyl phosphate  (cytosol)
   Genes: none (spontaneous)

568. salicylate,NADH:oxygen oxidoreductase, EC 1.14.13.1
   NADH + O2 + 2 H+ + m-Cresotic acid -> H2O + NAD + CO2 + 4-Methylcatechol  (cytosol)
   Genes: peg.2225

569. Dipeptide transport via ABC system (ala-gln), EC 3.6.3.23, 3.A.1.5.-
   H2O [cytosol] + ATP [cytosol] + Ala-Gln [extracellular] -> ADP [cytosol] + Phosphate [cytosol] + H+ [cytosol] + Ala-Gln [cytosol]
   Genes: peg.183

570. D-gluconate transport via proton symport
   H+ [extracellular] + GLCN [extracellular] <-> H+ [cytosol] + GLCN [cytosol]
   Genes: peg.2423

571. riboflavin transport in/out via proton symport
   H+ [extracellular] + Riboflavin [extracellular] <-> H+ [cytosol] + Riboflavin [cytosol]
   Genes: peg.1373

572. AMID5, EC 3.5.1.4
   H2O + Acrylamide -> NH3 + Acrylate  (cytosol)
   Genes: peg.1958

573. Indol-3-yl-pyruvate carboxy-lyase, EC 4.1.1.43
   H+ + Indolepyruvate -> CO2 + Indoleacetaldehyde  (cytosol)
   Genes: peg.162

574. Branched chain amino acid:H+ symporter (Leucine)
   H+ [extracellular] + L-Leucine [extracellular] <-> H+ [cytosol] + L-Leucine [cytosol]
   Genes: (peg.160) or (peg.1297) or (peg.283)

575. D-ribose transport out via ABC system, EC 3.A.1.2.-
   H2O [cytosol] + ATP [cytosol] + D-Ribose [cytosol] -> ADP [cytosol] + Phosphate [cytosol] + H+ [cytosol] + D-Ribose [extracellular]
   Genes: peg.245

576. D-Ribose ABC transport, EC 3.6.3.17
   H2O [cytosol] + ATP [cytosol] + D-Ribose [extracellular] -> ADP [cytosol] + Phosphate [cytosol] + H+ [cytosol] + D-Ribose [cytosol]
   Genes: peg.245